AGORA2 Salmonella enterica subsp enterica serovar Newport str SL254: Glutathione metabolism
Organism: Salmonella enterica subsp enterica serovar Newport str SL254
13 reactions and 24 genes.

1. Alanyl Aminopeptidase (Cys-Gly), EC 3.4.11.1, 3.4.11.2, 3.4.11.23, 3.4.13.-, 3.4.13.18
   L-cysteinylglycine + Water => L-cysteine + Glycine  (cytosol)
   Genes: (WP_001018214.1 or MB33_RS17050) or MB33_RS18780 or MB33_RS13240 or MB33_RS16510 or MB33_RS13855 or (WP_000133541.1 or MB33_RS05730) or (MB33_RS18600 or MB33_RS13855)
   Rhea 28786; KEGG R00899; MetaNetX MNXR95828

2. Gamma-Glutamylcysteine Synthetase, EC 6.3.2.2
   ATP + L-cysteine + L-glutamate => ADP + gamma-L-Glutamyl-L-cysteine + proton + hydrogenphosphate  (cytosol)
   Genes: WP_000611821.1 or WP_001196909.1 or MB33_RS04735
   Rhea 13288; KEGG R00894; MetaNetX MNXR100074

3. Glutathione Synthetase, EC 6.3.2.3
   ATP + gamma-L-Glutamyl-L-cysteine + Glycine => ADP + Reduced glutathione + proton + hydrogenphosphate  (cytosol)
   Genes: MB33_RS03245 or WP_000593248.1
   Rhea 13560; KEGG R00497; MetaNetX MNXR100450

4. Glutathione: 15-HPETE oxidoreductase
   15(S)-HPETE(1-) + 2 Reduced glutathione <=> Oxidized glutathione + Water + (15S)-15-Hydroxy-5,8,11-cis-13-trans-eicosatetraenoate  (cytosol)
   Genes: MB33_RS11780 or WP_001181571.1

5. glutathione disulfide reductase, EC 1.8.1.7
   2 Reduced glutathione + Nicotinamide adenine dinucleotide phosphate <=> Oxidized glutathione + proton + Nicotinamide adenine dinucleotide phosphate - reduced  (cytosol)
   Genes: MB33_RS21250
   MetaNetX MNXR2826

6. Glutathione Peroxidase, EC 1.11.1.9
   2 Reduced glutathione + Hydrogen peroxide => Oxidized glutathione + 2 Water  (cytosol)
   Genes: (MB33_RS11780 or WP_001181571.1) or (WP_001181571.1 or MB33_RS11780)
   MetaNetX MNXR2828

7. Glutathione:poly(4-glutamyl-cysteinyl)glycine 4-glutamylcysteinyltransferase
   (gamma-Glutamylcysteine)n-glycine + Reduced glutathione <=> [Glu(-Cys)]n+1-Gly + Glycine  (cytosol)
   Genes: WP_000805094.1

8. (5-L-Glutamyl)-L-Amino-Acid 5-Glutamyltransferase (Cyclizing), EC 2.3.2.4
   gamma-L-Glutamyl-L-cysteine => 5-oxoprolinate + L-cysteine  (cytosol)
   Genes: WP_001219167.1
   KEGG R02743; MetaNetX MNXR105350

9. 5-Oxoproline Amidohydrolase (ATP-Hydrolysing) (Ir), EC 3.5.2.9
   5-oxoprolinate + ATP + 2 Water => ADP + L-glutamate + proton + hydrogenphosphate  (cytosol)
   Genes: WP_000105550.1 or MB33_RS03330
   MetaNetX MNXR33124

10. (5-Glutamyl)-peptide:amino-acid 5-glutamyltransferase, EC 2.3.2.2
   L-3-Cyanoalanine + L-glutamate + proton <=> gamma-Glutamyl-beta-cyanoalanine + Water  (cytosol)
   Genes: MB33_RS21015
   MetaNetX MNXR74185

11. (5-Glutamyl)-peptide:amino-acid 5-glutamyltransferase, EC 2.3.2.2
   L-3-Cyanoalanine + L-glutamate + 2 proton => gamma-Glutamyl-3-aminopropiononitrile + Carbon dioxide + Water  (cytosol)
   Genes: MB33_RS21015
   MetaNetX MNXR79647

12. Gamma-glutamyltransferase, EC 2.3.2.2
   L-cysteinylglycine + L-glutamate => Reduced glutathione + Water  (cytosol)
   Genes: MB33_RS21015
   MetaNetX MNXR31648

13. trypanothione:hydroperoxide oxidoreductase
   N1,N8-Bis(glutathionyl)spermidine + Hydroperoxide <=> Water + ROH + Trypanothione disulfide  (cytosol)
   Genes: WP_000152297.1 or WP_001068686.1